1747.94 (emmamglass/PATHGENN): Glutathione metabolism
Organism: Cutibacterium acnes
5 reactions and 7 genes.
The model file names no subsystems; reactions are grouped by the subsystem or pathway that their identifiers have in BiGG, VMH, KEGG or MetaCyc, so a group may be only a fragment of its pathway.
Gene identifiers with a prefix, such as pad:TIIST44_01510, appear to be sequence matches in KEGG and can belong to other species.

reaction | equation | compartment | EC | gene rule | PMID
rxn33806_c: Isocitrate Dehydrogenase (Nadp+) | NADP + Isocitrate -> NADPH + CO2 + 2-Oxoglutarate | cytosol | 1.1.1.42 | pad:TIIST44_01510 | -
rxn12049_c: S-adenosylmethioninamine:cadaverine 3-aminopropyltransferase | Cadaverine + S-Adenosylmethioninamine <-> Aminopropylcadaverine + H+ + 5-Methylthioadenosine | cytosol | 2.5.1.16 | odi:ODI_R0484 | -
rxn32133_c: Glutathione Reductase (Nadph) | Oxidized glutathione + NADPH + H+ <-> NADP + 2 GSH | cytosol | 1.6.4.2, 1.8.1.7 | llm:llmg_2331 or tgr:Tgr7_0127 | -
rxn31689_c: Cytosol Aminopeptidase | R-S-Cysteinylglycine + H2O <-> R-S-Alanine + Glycine | cytosol | 3.4.11.1, 3.4.11.2, 3.4.11.23 | cacn:RN83_04025 or pad:TIIST44_00945 or pad:TIIST44_02675 | -
rxn32991_c: L-cysteinylglycine dipeptidase | Cys-Gly + H2O <-> Glycine + L-Cysteine | cytosol | 3.4.11.1, 3.4.11.2, 3.4.11.23 | cacn:RN83_04025 or pad:TIIST44_00945 or pad:TIIST44_02675 | -

Genes: pad:TIIST44_01510, odi:ODI_R0484, llm:llmg_2331, tgr:Tgr7_0127, cacn:RN83_04025, pad:TIIST44_00945, pad:TIIST44_02675